One subsystem of Path2Models BMID000000142169, a genome-scale metabolic model of Corynebacterium ulcerans 0102: 17 reactions and 15 genes.
The model assigns no subsystems; reactions are grouped by the KEGG pathway of their KEGG reaction, so a group may be only a fragment of its pathway. Arrows are two-way because the pipeline did not curate directions.

1. D-fructose-1,6-bisphosphate D-glyceraldehyde-3-phosphate-lyase (glycerone-phosphate-forming), EC 4.1.2.13
   D-fructofuranose 1,6-bisphosphate(4-) ⇌ D-glyceraldehyde 3-phosphate + glycerone phosphate  (intracellular)
   Genes: CULC0102_2084

2. D-glyceraldehyde-3-phosphate:NAD+ oxidoreductase (phosphorylating), EC 1.2.1.12, 1.2.1.13, 1.2.1.59
   H(+) + NADH(2-) + 3-phosphonato-D-glyceroyl phosphate(4-) ⇌ D-glyceraldehyde 3-phosphate + NAD(+) + phosphate  (intracellular)
   Genes: CULC0102_0848 or CULC0102_1337

3. D-glyceraldehyde-3-phosphate aldose-ketose-isomerase, EC 5.3.1.1
   glycerone phosphate ⇌ D-glyceraldehyde 3-phosphate  (intracellular)
   Genes: CULC0102_1335

4. Sedoheptulose-7-phosphate:D-glyceraldehyde-3-phosphate glycolaldehyde transferase, EC 2.2.1.1
   sedoheptulose 7-phosphate(2-) + D-glyceraldehyde 3-phosphate ⇌ D-xylulose 5-phosphate(2-) + D-ribose 5-phosphate  (intracellular)
   Genes: CULC0102_1328

5. D-ribose-5-phosphate aldose-ketose-isomerase, EC 5.3.1.20, 5.3.1.6
   D-ribulose 5-phosphate(2-) ⇌ D-ribose 5-phosphate  (intracellular)
   Genes: CULC0102_1821

6. D-Ribulose-5-phosphate 3-epimerase, EC 5.1.3.1
   D-xylulose 5-phosphate(2-) ⇌ D-ribulose 5-phosphate(2-)  (intracellular)
   Genes: CULC0102_1347

7. D-Fructose 6-phosphate:D-glyceraldehyde-3-phosphate glycolaldehyde transferase, EC 2.2.1.1
   D-xylulose 5-phosphate(2-) + D-erythrose 4-phosphate(2-) ⇌ D-glyceraldehyde 3-phosphate + beta-D-fructofuranose 6-phosphate(2-)  (intracellular)
   Genes: CULC0102_1328

8. D-glyceraldehyde-3-phosphate:NADP+ oxidoreductase (phosphorylating), EC 1.2.1.13, 1.2.1.59
   H(+) + 3-phosphonato-D-glyceroyl phosphate(4-) + NADPH ⇌ NADP(+) + D-glyceraldehyde 3-phosphate + phosphate  (intracellular)
   Genes: CULC0102_0848 or CULC0102_1337

9. (S)-malate:NADP+ oxidoreductase, EC 1.1.1.299, 1.1.1.82
   H(+) + oxaloacetate + NADPH ⇌ NADP(+) + (S)-malate  (intracellular)
   Genes: CULC0102_1811

10. (S)-malate:NAD+ oxidoreductase, EC 1.1.1.299, 1.1.1.37, 1.1.1.38
   H(+) + NADH(2-) + oxaloacetate ⇌ NAD(+) + (S)-malate  (intracellular)
   Genes: CULC0102_1811

11. D-Fructose-1,6-bisphosphate 1-phosphohydrolase, EC 3.1.3.11
   H2O + D-fructofuranose 1,6-bisphosphate(4-) ⇌ beta-D-fructofuranose 6-phosphate(2-) + phosphate  (intracellular)
   Genes: CULC0102_0893 or CULC0102_1040

12. Sedoheptulose 1,7-bisphosphate D-glyceraldehyde-3-phosphate-lyase, EC 4.1.2.-, 4.1.2.13
   D-erythrose 4-phosphate(2-) + glycerone phosphate ⇌ sedoheptulose 1,7-bisphosphate(4-)  (intracellular)
   Genes: CULC0102_2084

13. ATP:3-phospho-D-glycerate 1-phosphotransferase, EC 2.7.2.3
   3-phosphonato-D-glyceroyl phosphate(4-) + ADP ⇌ 3-phospho-D-glycerate + ATP  (intracellular)
   Genes: CULC0102_1336

14. L-Alanine:2-oxoglutarate aminotransferase, EC 2.6.1.2
   pyruvate + L-glutamate ⇌ 2-oxoglutarate + L-alanine zwitterion  (intracellular)
   Genes: CULC0102_2146 or CULC0102_1576

15. L-Aspartate:2-oxoglutarate aminotransferase, EC 2.6.1.1
   oxaloacetate + L-glutamate ⇌ 2-oxoglutarate + L-aspartate(1-)  (intracellular)
   Genes: CULC0102_2146

16. phosphate:oxaloacetate carboxy-lyase (adding phosphate;phosphoenolpyruvate-forming), EC 4.1.1.31
   H(+) + oxaloacetate + phosphate ⇌ CO(2) + H2O + phosphoenolpyruvate  (intracellular)
   Genes: CULC0102_1334 or CULC0102_2169

17. ATP:oxaloacetate carboxy-lyase (transphosphorylating;phosphoenolpyruvate-forming), EC 4.1.1.49
   CO(2) + ADP + phosphoenolpyruvate ⇌ ATP + oxaloacetate  (intracellular)
   Genes: CULC0102_1334 or CULC0102_2169

Subsystem: Carbon fixation in photosynthetic organisms